Histidine metabolism in an organism or community that the file does not name
Subsystem of lane122s000540_bin.1.p (franciscozorrilla/soil_auxo), a genome-scale metabolic model of an organism or community that the file does not name. It holds 14 reactions and 15 genes.
The model file names no subsystems; reactions are grouped by the subsystem or pathway that their identifiers have in BiGG, VMH, KEGG or MetaCyc, so a group may be only a fragment of its pathway.

1. Allantoate amidinohydrolase  reversible (ALLTAHr), EC 3.5.3.4
   Allantoate + H2O <-> (-)-Ureidoglycolate + Urea  (cytosol)
   Genes: NODE_12_length_142802_cov_15_138988_64

2. 1-(5-phosphoribosyl)-5-[(5-phosphoribosylamino)methylideneamino)imidazole-4-carboxamide isomerase (PRMICI), EC 5.3.1.16
   1-(5-Phosphoribosyl)-5-[(5-phosphoribosylamino)methylideneamino]imidazole-4-carboxamide <-> 5-[(5-phospho-1-deoxyribulos-1-ylamino)methylideneamino]-1-(5-phosphoribosyl)imidazole-4-carboxamide  (cytosol)
   Genes: NODE_30_length_83708_cov_15_263443_83 or NODE_5_length_194480_cov_15_823300_34

3. Imidazole-glycerol-3-phosphate synthase (IG3PS), EC 2.4.2.-, 4.1.3.-
   L-Glutamine + 5-[(5-phospho-1-deoxyribulos-1-ylamino)methylideneamino]-1-(5-phosphoribosyl)imidazole-4-carboxamide -> 5-Amino-1-(5-Phospho-D-ribosyl)imidazole-4-carboxamide + D-erythro-1-(Imidazol-4-yl)glycerol 3-phosphate + L-Glutamate + H+  (cytosol)
   Genes: NODE_30_length_83708_cov_15_263443_82 and NODE_30_length_83708_cov_15_263443_84

4. Imidazoleglycerol-phosphate dehydratase (IGPDH), EC 4.2.1.19
   D-erythro-1-(Imidazol-4-yl)glycerol 3-phosphate -> H2O + 3-(Imidazol-4-yl)-2-oxopropyl phosphate  (cytosol)

5. Histidinol-phosphate transaminase (HSTPT), EC 2.6.1.9
   L-Glutamate + 3-(Imidazol-4-yl)-2-oxopropyl phosphate -> 2-Oxoglutarate + L-Histidinol phosphate  (cytosol)
   Genes: NODE_107_length_18122_cov_17_054807_10 or NODE_30_length_83708_cov_15_263443_79

6. Histidinol-phosphatase (HISTP), EC 3.1.3.15
   H2O + L-Histidinol phosphate -> L-Histidinol + Phosphate  (cytosol)
   Genes: NODE_8_length_166013_cov_15_751693_107

7. Histidinol dehydrogenase (HISTD), EC 1.1.1.23
   H2O + L-Histidinol + 2 NAD+ -> 3 H+ + L-Histidine + 2 NADH  (cytosol)
   Genes: NODE_35_length_67464_cov_17_503613_23

8. Histidase r (HISDr), EC 4.3.1.3
   L-Histidine -> Ammonium + Urocanate  (cytosol)
   Genes: NODE_20_length_99052_cov_15_453882_53 or NODE_31_length_80484_cov_15_098723_24

9. Urocanase (URCN), EC 4.2.1.49
   H2O + Urocanate -> 4-Imidazolone-5-propanoate  (cytosol)
   Genes: NODE_66_length_37174_cov_14_924253_32

10. Imidazolonepropionase (IZPN), EC 3.5.2.7
   4-Imidazolone-5-propanoate + H2O -> N-Formimidoyl-L-glutamate  (cytosol)
   Genes: NODE_69_length_35849_cov_16_608185_10

11. Formimidoylglutamase (FGLU), EC 3.5.3.8
   N-Formimidoyl-L-glutamate + H2O -> Formamide + L-Glutamate  (cytosol)

12. Phosphoribosylpyrophosphate synthetase (PRPPS), EC 2.7.6.1
   ATP + Alpha-D-Ribose 5-phosphate <-> AMP + H+ + 5-Phospho-alpha-D-ribose 1-diphosphate  (cytosol)
   Genes: NODE_1_length_358240_cov_15_196570_230

13. ATP phosphoribosyltransferase (ATPPRT), EC 2.4.2.17
   ATP + 5-Phospho-alpha-D-ribose 1-diphosphate -> Diphosphate + 1-(5-Phosphoribosyl)-ATP  (cytosol)

14. Phosphoribosyl-ATP pyrophosphatase (PRATPP), EC 3.6.1.31
   H2O + 1-(5-Phosphoribosyl)-ATP -> H+ + Diphosphate + 1-(5-Phosphoribosyl)-AMP  (cytosol)
   Genes: NODE_30_length_83708_cov_15_263443_86